Biosynthesis of secondary metabolites - Kribbella flavida (part 1 of 3)
KEGG pathway kfl01110
Organism: Kribbella flavida (Prokaryotes > Bacteria > Actinomycetota > Kribbella)
Derived from the reference map by orthology, which does not show that the pathway is active here.
Class: Pathway map

## Valine/isoleucine biosynthesis, pyruvate => valine / 2-oxobutanoate => isoleucine (module M00019, complete in this genome)
Step 1: Pyruvate <=> (S)-2-Acetolactate. (S)-2-Acetolactate + CO2 <=> 2 Pyruvate (R00226, EC 2.2.1.6). Catalysed by acetolactate synthase I/II/III large subunit: Kfla_4888; acetolactate synthase I/III small subunit: Kfla_4887.
Step 2: (S)-2-Acetolactate <=> 3-Hydroxy-3-methyl-2-oxobutanoic acid (R05071, EC 1.1.1.86). Catalysed by ketol-acid reductoisomerase: Kfla_4886.
Step 3: 3-Hydroxy-3-methyl-2-oxobutanoic acid <=> (R)-2,3-Dihydroxy-3-methylbutanoate. (R)-2,3-Dihydroxy-3-methylbutanoate + NADP+ <=> 3-Hydroxy-3-methyl-2-oxobutanoic acid + NADPH + H+ (R04440, EC 1.1.1.86). Catalysed by ketol-acid reductoisomerase: Kfla_4886.
Alternative to steps 2-3: (S)-2-Acetolactate => (R)-2,3-Dihydroxy-3-methylbutanoate. (R)-2,3-Dihydroxy-3-methylbutanoate + NADP+ <=> (S)-2-Acetolactate + NADPH + H+ (R04439, EC 1.1.1.86). Catalysed by ketol-acid reductoisomerase: Kfla_4886.
Step 4: (R)-2,3-Dihydroxy-3-methylbutanoate <=> 3-Methyl-2-oxobutanoic acid. (R)-2,3-Dihydroxy-3-methylbutanoate <=> 3-Methyl-2-oxobutanoic acid + H2O (R04441, EC 4.2.1.9). Catalysed by dihydroxy-acid dehydratase: Kfla_2915, Kfla_4889.
Step 5: 3-Methyl-2-oxobutanoic acid <=> L-Valine. L-Valine + 2-Oxoglutarate <=> 3-Methyl-2-oxobutanoic acid + L-Glutamate (R01214, EC 2.6.1.42). Catalysed by branched-chain amino acid aminotransferase: Kfla_3351, Kfla_4880, Kfla_5286, Kfla_7054.
Step 6: New starting compound: 2-Oxobutanoate <=> (S)-2-Aceto-2-hydroxybutanoate. Pyruvate + 2-Oxobutanoate <=> (S)-2-Aceto-2-hydroxybutanoate + CO2 (R08648, EC 2.2.1.6). Catalysed by acetolactate synthase I/II/III large subunit: Kfla_4888; acetolactate synthase I/III small subunit: Kfla_4887.
Step 7: (S)-2-Aceto-2-hydroxybutanoate <=> (R)-3-Hydroxy-3-methyl-2-oxopentanoate (R05069, EC 1.1.1.86). Catalysed by ketol-acid reductoisomerase: Kfla_4886.
Step 8: (R)-3-Hydroxy-3-methyl-2-oxopentanoate <=> (R)-2,3-Dihydroxy-3-methylpentanoate. (R)-2,3-Dihydroxy-3-methylpentanoate + NADP+ <=> (R)-3-Hydroxy-3-methyl-2-oxopentanoate + NADPH + H+ (R05068, EC 1.1.1.86). Catalysed by ketol-acid reductoisomerase: Kfla_4886.
Step 9: (R)-2,3-Dihydroxy-3-methylpentanoate <=> (S)-3-Methyl-2-oxopentanoic acid. (R)-2,3-Dihydroxy-3-methylpentanoate <=> (S)-3-Methyl-2-oxopentanoic acid + H2O (R05070, EC 4.2.1.9). Catalysed by dihydroxy-acid dehydratase: Kfla_2915, Kfla_4889.
Step 10: (S)-3-Methyl-2-oxopentanoic acid <=> L-Isoleucine. L-Isoleucine + 2-Oxoglutarate <=> (S)-3-Methyl-2-oxopentanoic acid + L-Glutamate (R02199, EC 2.6.1.42). Catalysed by branched-chain amino acid aminotransferase: Kfla_3351, Kfla_4880, Kfla_5286, Kfla_7054.

## Histidine biosynthesis, PRPP => histidine (module M00026, complete in this genome)
Step 1: 5-Phospho-alpha-D-ribose 1-diphosphate <=> 1-(5-Phospho-D-ribosyl)-ATP. 1-(5-Phospho-D-ribosyl)-ATP + Diphosphate <=> ATP + 5-Phospho-alpha-D-ribose 1-diphosphate (R01071, EC 2.4.2.17). Catalysed by ATP phosphoribosyltransferase: Kfla_5475.
Step 2: 1-(5-Phospho-D-ribosyl)-ATP <=> Phosphoribosyl-AMP. 1-(5-Phospho-D-ribosyl)-ATP + H2O <=> Phosphoribosyl-AMP + Diphosphate (R04035, EC 3.6.1.31). Catalysed by phosphoribosyl-ATP pyrophosphohydrolase: Kfla_5476.
Step 3: Phosphoribosyl-AMP <=> 5-(5-Phospho-D-ribosylaminoformimino)-1-(5-phosphoribosyl)-imidazole-4-carboxamide. Phosphoribosyl-AMP + H2O <=> 5-(5-Phospho-D-ribosylaminoformimino)-1-(5-phosphoribosyl)-imidazole-4-carboxamide (R04037, EC 3.5.4.19). Catalysed by phosphoribosyl-AMP cyclohydrolase: Kfla_3061.
Step 4: 5-(5-Phospho-D-ribosylaminoformimino)-1-(5-phosphoribosyl)-imidazole-4-carboxamide <=> N-(5'-Phospho-D-1'-ribulosylformimino)-5-amino-1-(5''-phospho-D-ribosyl)-4-imidazolecarboxamide (R04640, EC 5.3.1.16). Catalysed by phosphoribosyl isomerase A: Kfla_3037.
Step 5: N-(5'-Phospho-D-1'-ribulosylformimino)-5-amino-1-(5''-phospho-D-ribosyl)-4-imidazolecarboxamide <=> D-erythro-1-(Imidazol-4-yl)glycerol 3-phosphate. N-(5'-Phospho-D-1'-ribulosylformimino)-5-amino-1-(5''-phospho-D-ribosyl)-4-imidazolecarboxamide + L-Glutamine <=> D-erythro-1-(Imidazol-4-yl)glycerol 3-phosphate + 1-(5'-Phosphoribosyl)-5-amino-4-imidazolecarboxamide + L-Glutamate (R04558, EC 4.3.2.10). Catalysed by imidazole glycerol-phosphate synthase subunit HisF: Kfla_3042; imidazole glycerol-phosphate synthase subunit HisH: Kfla_2922.
Step 6: D-erythro-1-(Imidazol-4-yl)glycerol 3-phosphate <=> 3-(Imidazol-4-yl)-2-oxopropyl phosphate. D-erythro-1-(Imidazol-4-yl)glycerol 3-phosphate <=> 3-(Imidazol-4-yl)-2-oxopropyl phosphate + H2O (R03457, EC 4.2.1.19). Catalysed by imidazoleglycerol-phosphate dehydratase: Kfla_2921.
Step 7: 3-(Imidazol-4-yl)-2-oxopropyl phosphate <=> L-Histidinol phosphate. L-Histidinol phosphate + 2-Oxoglutarate <=> 3-(Imidazol-4-yl)-2-oxopropyl phosphate + L-Glutamate (R03243, EC 2.6.1.9). Catalysed by histidinol-phosphate aminotransferase: Kfla_0218, Kfla_2920, Kfla_6872.
Step 8: L-Histidinol phosphate <=> L-Histidinol. L-Histidinol phosphate + H2O <=> L-Histidinol + Orthophosphate (R03013, EC 3.1.3.15). Catalysed by histidinol-phosphatase: Kfla_2040, Kfla_5228.
Step 9: L-Histidinol <=> L-Histidinal. L-Histidinol + NAD+ <=> L-Histidinal + NADH + H+ (R03012, EC 1.1.1.23). Catalysed by histidinol dehydrogenase: Kfla_2919.
Step 10: L-Histidinal <=> L-Histidine. L-Histidinal + H2O + NAD+ <=> L-Histidine + NADH + H+ (R01163, EC 1.1.1.23). Catalysed by histidinol dehydrogenase: Kfla_2919.

## Heme biosynthesis, plants and bacteria, glutamate => heme (module M00121, complete in this genome)
Step 1: L-Glutamate <=> L-Glutamyl-tRNA(Glu). tRNA(Glu) + L-Glutamate + ATP <=> L-Glutamyl-tRNA(Glu) + Diphosphate + AMP (R05578, EC 6.1.1.17). Catalysed by glutamyl-tRNA synthetase: Kfla_4862.
Step 2: L-Glutamyl-tRNA(Glu) <=> (S)-4-Amino-5-oxopentanoate. L-Glutamyl-tRNA(Glu) + NADPH + H+ <=> (S)-4-Amino-5-oxopentanoate + tRNA(Glu) + NADP+ (R04109, EC 1.2.1.70). Catalysed by glutamyl-tRNA reductase: Kfla_6376.
Step 3: (S)-4-Amino-5-oxopentanoate <=> 5-Aminolevulinate. 5-Aminolevulinate <=> (S)-4-Amino-5-oxopentanoate (R02272, EC 5.4.3.8). Catalysed by glutamate-1-semialdehyde 2,1-aminomutase: Kfla_6330.
Step 4: 5-Aminolevulinate <=> Porphobilinogen. 2 5-Aminolevulinate <=> Porphobilinogen + 2 H2O (R00036, EC 4.2.1.24). Catalysed by porphobilinogen synthase: Kfla_6373.
Step 5: Porphobilinogen <=> Hydroxymethylbilane. 4 Porphobilinogen + H2O <=> Hydroxymethylbilane + 4 Ammonia (R00084, EC 2.5.1.61). Catalysed by hydroxymethylbilane synthase: Kfla_6375.
Step 6: Hydroxymethylbilane <=> Uroporphyrinogen III. Hydroxymethylbilane <=> Uroporphyrinogen III + H2O (R03165, EC 4.2.1.75). Catalysed by uroporphyrinogen-III synthase: Kfla_1414; uroporphyrinogen III methyltransferase / synthase: Kfla_6374.
Step 7: Uroporphyrinogen III <=> Coproporphyrinogen III. Uroporphyrinogen III <=> Coproporphyrinogen III + 4 CO2 (R03197, EC 4.1.1.37). Catalysed by uroporphyrinogen decarboxylase: Kfla_3729.
Step 8: Coproporphyrinogen III <=> Protoporphyrinogen IX. Coproporphyrinogen III + Oxygen <=> Protoporphyrinogen IX + 2 CO2 + 2 H2O (R03220, EC 1.3.3.3). Catalysed by coproporphyrinogen III oxidase: Kfla_6318.
Step 9: Protoporphyrinogen IX <=> Protoporphyrin. Protoporphyrinogen IX + 3 Oxygen <=> Protoporphyrin + 3 Hydrogen peroxide (R03222, EC 1.3.3.4). Catalysed by protoporphyrinogen/coproporphyrinogen III oxidase: Kfla_3728.
Step 10: Protoporphyrin <=> Heme. Protoporphyrin + Fe2+ <=> Heme + 2 H+ (R00310, EC 4.98.1.1). Catalysed by protoporphyrin/coproporphyrin ferrochelatase: Kfla_3772.

## C5 isoprenoid biosynthesis, non-mevalonate pathway (module M00096, complete in this genome)
Step 1: D-Glyceraldehyde 3-phosphate + Pyruvate <=> 1-Deoxy-D-xylulose 5-phosphate. Pyruvate + D-Glyceraldehyde 3-phosphate <=> 1-Deoxy-D-xylulose 5-phosphate + CO2 (R05636, EC 2.2.1.7). Catalysed by 1-deoxy-D-xylulose-5-phosphate synthase: Kfla_3742.
Step 2: 1-Deoxy-D-xylulose 5-phosphate <=> 2-C-Methyl-D-erythritol 4-phosphate. 2-C-Methyl-D-erythritol 4-phosphate + NADP+ <=> 1-Deoxy-D-xylulose 5-phosphate + NADPH + H+ (R05688, EC 1.1.1.267). Catalysed by 1-deoxy-D-xylulose-5-phosphate reductoisomerase: Kfla_3014.
Step 3: 2-C-Methyl-D-erythritol 4-phosphate <=> 4-(Cytidine 5'-diphospho)-2-C-methyl-D-erythritol. 2-C-Methyl-D-erythritol 4-phosphate + CTP <=> 4-(Cytidine 5'-diphospho)-2-C-methyl-D-erythritol + Diphosphate (R05633, EC 2.7.7.60). Catalysed by 2-C-methyl-D-erythritol 4-phosphate cytidylyltransferase: Kfla_1019.
Step 4: 4-(Cytidine 5'-diphospho)-2-C-methyl-D-erythritol <=> 2-Phospho-4-(cytidine 5'-diphospho)-2-C-methyl-D-erythritol. 4-(Cytidine 5'-diphospho)-2-C-methyl-D-erythritol + ATP <=> 2-Phospho-4-(cytidine 5'-diphospho)-2-C-methyl-D-erythritol + ADP (R05634, EC 2.7.1.148). Catalysed by 4-diphosphocytidyl-2-C-methyl-D-erythritol kinase: Kfla_5726.
Step 5: 2-Phospho-4-(cytidine 5'-diphospho)-2-C-methyl-D-erythritol <=> 2-C-Methyl-D-erythritol 2,4-cyclodiphosphate. 2-Phospho-4-(cytidine 5'-diphospho)-2-C-methyl-D-erythritol <=> 2-C-Methyl-D-erythritol 2,4-cyclodiphosphate + CMP (R05637, EC 4.6.1.12). Catalysed by 2-C-methyl-D-erythritol 2,4-cyclodiphosphate synthase: Kfla_1020.
Step 6: 2-C-Methyl-D-erythritol 2,4-cyclodiphosphate <=> 1-Hydroxy-2-methyl-2-butenyl 4-diphosphate. 2-C-Methyl-D-erythritol 2,4-cyclodiphosphate + 2 Reduced ferredoxin <=> 1-Hydroxy-2-methyl-2-butenyl 4-diphosphate + H2O + 2 Oxidized ferredoxin (R08689, EC 1.17.7.1). Catalysed by (E)-4-hydroxy-3-methylbut-2-enyl-diphosphate synthase: Kfla_3016. Alternatively: 1-Hydroxy-2-methyl-2-butenyl 4-diphosphate + H2O + Oxidized flavodoxin <=> 2-C-Methyl-D-erythritol 2,4-cyclodiphosphate + Reduced flavodoxin (R10859, EC 1.17.7.3). Catalysed by (E)-4-hydroxy-3-methylbut-2-enyl-diphosphate synthase: Kfla_3016.
Step 7: 1-Hydroxy-2-methyl-2-butenyl 4-diphosphate <=> Isopentenyl diphosphate. 1-Hydroxy-2-methyl-2-butenyl 4-diphosphate + 2 Reduced ferredoxin + 2 H+ <=> Isopentenyl diphosphate + 2 Oxidized ferredoxin + H2O (R05884, EC 1.17.7.4). Catalysed by 4-hydroxy-3-methylbut-2-en-1-yl diphosphate reductase: Kfla_4244, Kfla_5577.
Step 8: Isopentenyl diphosphate <=> Dimethylallyl diphosphate (R01123, EC 5.3.3.2). Catalysed by isopentenyl-diphosphate Delta-isomerase: Kfla_1887.

## Siroheme biosynthesis, glutamyl-tRNA => siroheme (module M00846, complete in this genome)
Step 1: L-Glutamyl-tRNA(Glu) <=> (S)-4-Amino-5-oxopentanoate. Reaction R04109 (Kfla_6376), as in step 2 of module M00121.
Step 2: (S)-4-Amino-5-oxopentanoate <=> 5-Aminolevulinate. Reaction R02272 (Kfla_6330), as in step 3 of module M00121.
Step 3: 5-Aminolevulinate <=> Porphobilinogen. Reaction R00036 (Kfla_6373), as in step 4 of module M00121.
Step 4: Porphobilinogen <=> Hydroxymethylbilane. Reaction R00084 (Kfla_6375), as in step 5 of module M00121.
Step 5: Hydroxymethylbilane <=> Uroporphyrinogen III. Reaction R03165 (Kfla_1414, Kfla_6374), as in step 6 of module M00121.
Step 6: Uroporphyrinogen III <=> Precorrin 2. 2 S-Adenosyl-L-methionine + Uroporphyrinogen III <=> 2 S-Adenosyl-L-homocysteine + Precorrin 2 (R03194, EC 2.1.1.107). Catalysed by uroporphyrin-III C-methyltransferase / precorrin-2 dehydrogenase / sirohydrochlorin ferrochelatase: Kfla_3675; uroporphyrinogen III methyltransferase / synthase: Kfla_6374.
Step 7: Precorrin 2 <=> Sirohydrochlorin. Precorrin 2 + NAD+ <=> Sirohydrochlorin + NADH + H+ (R03947, EC 1.3.1.76). Catalysed by uroporphyrin-III C-methyltransferase / precorrin-2 dehydrogenase / sirohydrochlorin ferrochelatase: Kfla_3675.
Step 8: Sirohydrochlorin <=> Siroheme. Siroheme + 2 H+ <=> Fe2+ + Sirohydrochlorin (R02864, EC 4.99.1.4). Catalysed by uroporphyrin-III C-methyltransferase / precorrin-2 dehydrogenase / sirohydrochlorin ferrochelatase: Kfla_3675.

## Threonine biosynthesis, aspartate => homoserine => threonine (module M00018, complete in this genome)
Step 1: L-Aspartate <=> 4-Phospho-L-aspartate. ATP + L-Aspartate <=> ADP + 4-Phospho-L-aspartate (R00480, EC 2.7.2.4). Catalysed by aspartate kinase: Kfla_0422.
Step 2: 4-Phospho-L-aspartate <=> L-Aspartate 4-semialdehyde. L-Aspartate 4-semialdehyde + Orthophosphate + NADP+ <=> 4-Phospho-L-aspartate + NADPH + H+ (R02291, EC 1.2.1.11). Catalysed by aspartate-semialdehyde dehydrogenase: Kfla_0423, Kfla_2399.
Step 3: L-Aspartate 4-semialdehyde <=> L-Homoserine. L-Homoserine + NAD+ <=> L-Aspartate 4-semialdehyde + NADH + H+ (R01773, EC 1.1.1.3). Catalysed by homoserine dehydrogenase: Kfla_5066. Alternatively: L-Homoserine + NADP+ <=> L-Aspartate 4-semialdehyde + NADPH + H+ (R01775, EC 1.1.1.3). Catalysed by homoserine dehydrogenase: Kfla_5066.
Step 4: L-Homoserine <=> O-Phospho-L-homoserine. ATP + L-Homoserine <=> ADP + O-Phospho-L-homoserine (R01771, EC 2.7.1.39). Catalysed by homoserine kinase: Kfla_5064.
Step 5: O-Phospho-L-homoserine <=> L-Threonine. O-Phospho-L-homoserine + H2O <=> L-Threonine + Orthophosphate (R01466, EC 4.2.3.1). Catalysed by threonine synthase: Kfla_1225, Kfla_5065.

## Lycopene biosynthesis, geranylgeranyl-PP => lycopene (module M00097, complete in this genome)
Step 1: Geranylgeranyl diphosphate <=> Prephytoene diphosphate. 2 Geranylgeranyl diphosphate <=> Diphosphate + Prephytoene diphosphate (R02065, EC 2.5.1.32). Catalysed by 15-cis-phytoene synthase: Kfla_3862.
Step 2: Prephytoene diphosphate <=> 15-cis-Phytoene. Prephytoene diphosphate <=> Diphosphate + 15-cis-Phytoene (R04218, EC 2.5.1.32). Catalysed by 15-cis-phytoene synthase: Kfla_3862.
Step 3: 15-cis-Phytoene <=> 15,9'-dicis-Phytofluene. Reaction R09653. No gene is listed for this step.
Step 4: 15,9'-dicis-Phytofluene <=> 9,15,9'-tricis-zeta-Carotene. Reaction R09654. No gene is listed for this step.
Step 5: 9,15,9'-tricis-zeta-Carotene <=> 9,9'-dicis-zeta-Carotene. Reaction R09655. No gene is listed for this step.
Step 6: 9,9'-dicis-zeta-Carotene <=> 7,9,9'-tricis-Neurosporene. Reaction R09656. No gene is listed for this step.
Step 7: 7,9,9'-tricis-Neurosporene <=> 7,9,7',9'-tetracis-Lycopene. Reaction R09658. No gene is listed for this step.
Step 8: 7,9,7',9'-tetracis-Lycopene <=> Lycopene. Reaction R07512. No gene is listed for this step.
Step 9: From the product of step 2: 15-cis-Phytoene <=> all-trans-Phytofluene. 15-cis-Phytoene + Acceptor <=> all-trans-Phytofluene + Reduced acceptor (R09692, EC 1.3.99.28, 1.3.99.29, 1.3.99.31). Catalysed by phytoene desaturase: Kfla_3863.
Step 10: all-trans-Phytofluene <=> all-trans-zeta-Carotene. all-trans-Phytofluene + Acceptor <=> all-trans-zeta-Carotene + Reduced acceptor (R04787, EC 1.3.99.28, 1.3.99.29, 1.3.99.31). Catalysed by phytoene desaturase: Kfla_3863.
Step 11: all-trans-zeta-Carotene <=> all-trans-Neurosporene. all-trans-zeta-Carotene + Reduced acceptor + Oxygen <=> all-trans-Neurosporene + 2 H2O + Acceptor (R04798, EC 1.3.99.26, 1.3.99.28, 1.3.99.31). Catalysed by phytoene desaturase: Kfla_3863.
Step 12: all-trans-Neurosporene <=> Lycopene. all-trans-Neurosporene + Reduced acceptor + Oxygen <=> Lycopene + Acceptor + 2 H2O (R04800, EC 1.3.99.26, 1.3.99.31). Catalysed by phytoene desaturase: Kfla_3863.

## Ornithine-ammonia cycle (module M00978, complete in this genome)
Step 1: Ammonia <=> L-Glutamine. ATP + L-Glutamate + Ammonia <=> ADP + Orthophosphate + L-Glutamine (R00253, EC 6.3.1.2). Catalysed by glutamine synthetase: Kfla_1326, Kfla_2621, Kfla_2670.
Step 2: L-Glutamine <=> Carbamoyl phosphate. 2 ATP + L-Glutamine + HCO3- + H2O <=> 2 ADP + Orthophosphate + L-Glutamate + Carbamoyl phosphate (R00575, EC 6.3.5.5). Catalysed by carbamoyl-phosphate synthase large subunit: Kfla_4341; carbamoyl-phosphate synthase small subunit: Kfla_4342.
Step 3: Carbamoyl phosphate <=> L-Citrulline. Carbamoyl phosphate + L-Ornithine <=> Orthophosphate + L-Citrulline (R01398, EC 2.1.3.3). Catalysed by ornithine carbamoyltransferase: Kfla_5433.
Step 4: L-Citrulline <=> N-(L-Arginino)succinate. ATP + L-Citrulline + L-Aspartate <=> AMP + Diphosphate + N-(L-Arginino)succinate (R01954, EC 6.3.4.5). Catalysed by argininosuccinate synthase: Kfla_2527.
Step 5: N-(L-Arginino)succinate <=> L-Arginine. N-(L-Arginino)succinate <=> Fumarate + L-Arginine (R01086, EC 4.3.2.1). Catalysed by argininosuccinate lyase: Kfla_5431.
Step 6: L-Arginine <=> CO2 + Ammonia. L-Arginine + 2 H2O <=> L-Ornithine + CO2 + 2 Ammonia (R13308, EC 3.5.3.27). Catalysed by arginine dihydrolase: Kfla_6873.

## Pantothenate biosynthesis, valine/L-aspartate => pantothenate (module M00119, complete in this genome)
Step 1: L-Valine <=> 3-Methyl-2-oxobutanoic acid. Reaction R01214 (Kfla_3351, Kfla_4880, Kfla_5286, Kfla_7054), as in step 5 of module M00019.
Step 2: 3-Methyl-2-oxobutanoic acid <=> 2-Dehydropantoate. 5,10-Methylenetetrahydrofolate + 3-Methyl-2-oxobutanoic acid + H2O <=> Tetrahydrofolate + 2-Dehydropantoate (R01226, EC 2.1.2.11). Catalysed by 3-methyl-2-oxobutanoate hydroxymethyltransferase: Kfla_2613.
Step 3: 2-Dehydropantoate <=> (R)-Pantoate. (R)-Pantoate + NADP+ <=> 2-Dehydropantoate + NADPH + H+ (R02472, EC 1.1.1.169). Catalysed by 2-dehydropantoate 2-reductase: Kfla_1888, Kfla_2127.
Step 4: New starting compound: L-Aspartate <=> beta-Alanine. L-Aspartate <=> beta-Alanine + CO2 (R00489, EC 4.1.1.11). Catalysed by aspartate 1-decarboxylase: Kfla_1213.
Step 5: (R)-Pantoate + beta-Alanine <=> Pantothenate. ATP + (R)-Pantoate + beta-Alanine <=> AMP + Diphosphate + Pantothenate (R02473, EC 6.3.2.1). Catalysed by pantoate--beta-alanine ligase: Kfla_6447.

## Leucine biosynthesis, 2-oxoisovalerate => 2-oxoisocaproate (module M00432, complete in this genome)
Step 1: 3-Methyl-2-oxobutanoic acid + Acetyl-CoA <=> alpha-Isopropylmalate. alpha-Isopropylmalate + CoA <=> Acetyl-CoA + 3-Methyl-2-oxobutanoic acid + H2O (R01213, EC 2.3.3.13). Catalysed by 2-isopropylmalate synthase: Kfla_2434, Kfla_4878.
Step 2: alpha-Isopropylmalate <=> (2R,3S)-3-Isopropylmalate. alpha-Isopropylmalate <=> 2-Isopropylmaleate + H2O (R03968, EC 4.2.1.33). Catalysed by 3-isopropylmalate/(R)-2-methylmalate dehydratase large subunit: Kfla_4859; 3-isopropylmalate/(R)-2-methylmalate dehydratase small subunit: Kfla_4858. Then: (2R,3S)-3-Isopropylmalate <=> 2-Isopropylmaleate + H2O (R04001, EC 4.2.1.33). Catalysed by 3-isopropylmalate/(R)-2-methylmalate dehydratase large subunit: Kfla_4859; 3-isopropylmalate/(R)-2-methylmalate dehydratase small subunit: Kfla_4858.
Step 3: (2R,3S)-3-Isopropylmalate => 4-Methyl-2-oxopentanoate. (2R,3S)-3-Isopropylmalate + NAD+ <=> (2S)-2-Isopropyl-3-oxosuccinate + NADH + H+ (R04426, EC 1.1.1.85). Catalysed by 3-isopropylmalate dehydrogenase: Kfla_4881. Then: 4-Methyl-2-oxopentanoate + CO2 <=> (2S)-2-Isopropyl-3-oxosuccinate (R01652). Non-enzymatic.

## dTDP-L-Rha biosynthesis, Glc-1P => dTDP-L-Rha (module M00793, complete in this genome)
Step 1: D-Glucose 1-phosphate <=> dTDP-glucose. dTTP + D-Glucose 1-phosphate <=> Diphosphate + dTDP-glucose (R02328, EC 2.7.7.24). Catalysed by glucose-1-phosphate thymidylyltransferase: Kfla_0405.
Step 2: dTDP-glucose <=> dTDP-4-oxo-6-deoxy-D-glucose. dTDP-glucose <=> dTDP-4-oxo-6-deoxy-D-glucose + H2O (R06513, EC 4.2.1.46). Catalysed by dTDP-glucose 4,6-dehydratase: Kfla_0679, Kfla_3744.
Step 3: dTDP-4-oxo-6-deoxy-D-glucose <=> dTDP-4-dehydro-beta-L-rhamnose (R06514, EC 5.1.3.13). Catalysed by dTDP-4-dehydrorhamnose 3,5-epimerase: Kfla_0532.
Step 4: dTDP-4-dehydro-beta-L-rhamnose <=> dTDP-L-rhamnose. dTDP-L-rhamnose + NADP+ <=> dTDP-4-dehydro-beta-L-rhamnose + NADPH + H+ (R02777, EC 1.1.1.133). Catalysed by dTDP-4-dehydrorhamnose reductase: Kfla_0533.

## C10-C20 isoprenoid biosynthesis, bacteria (module M00364, complete in this genome)
Step 1: Dimethylallyl diphosphate + Isopentenyl diphosphate <=> Geranyl diphosphate. Dimethylallyl diphosphate + Isopentenyl diphosphate <=> Diphosphate + Geranyl diphosphate (R01658, EC 2.5.1.1). Catalysed by geranylgeranyl diphosphate synthase, type I: Kfla_2857, Kfla_3864, Kfla_4245.
Step 2: Geranyl diphosphate + Isopentenyl diphosphate <=> trans,trans-Farnesyl diphosphate. Geranyl diphosphate + Isopentenyl diphosphate <=> Diphosphate + trans,trans-Farnesyl diphosphate (R02003, EC 2.5.1.10). Catalysed by geranylgeranyl diphosphate synthase, type I: Kfla_2857, Kfla_3864, Kfla_4245.
Step 3: trans,trans-Farnesyl diphosphate + Isopentenyl diphosphate <=> Geranylgeranyl diphosphate. trans,trans-Farnesyl diphosphate + Isopentenyl diphosphate <=> Diphosphate + Geranylgeranyl diphosphate (R02061, EC 2.5.1.29). Catalysed by geranylgeranyl diphosphate synthase, type I: Kfla_2857, Kfla_3864, Kfla_4245.

## Riboflavin biosynthesis, plants and bacteria, GTP => riboflavin/FMN/FAD (module M00125, partly present)
Step 1: GTP <=> 2,5-Diamino-6-(5-phospho-D-ribosylamino)pyrimidin-4(3H)-one. GTP + 4 H2O <=> Formate + 2,5-Diamino-6-(5-phospho-D-ribosylamino)pyrimidin-4(3H)-one + 2 Orthophosphate (R00425, EC 3.5.4.25). Catalysed by 3,4-dihydroxy 2-butanone 4-phosphate synthase / GTP cyclohydrolase II: Kfla_5134.
Step 2: 2,5-Diamino-6-(5-phospho-D-ribosylamino)pyrimidin-4(3H)-one <=> 5-Amino-6-(5'-phosphoribosylamino)uracil. 2,5-Diamino-6-(5-phospho-D-ribosylamino)pyrimidin-4(3H)-one + H2O <=> 5-Amino-6-(5'-phosphoribosylamino)uracil + Ammonia (R03459, EC 3.5.4.26). Catalysed by diaminohydroxyphosphoribosylaminopyrimidine deaminase / 5-amino-6-(5-phosphoribosylamino)uracil reductase: Kfla_5137.
Step 3: 5-Amino-6-(5'-phosphoribosylamino)uracil <=> 5-Amino-6-(5'-phospho-D-ribitylamino)uracil. 5-Amino-6-(5'-phospho-D-ribitylamino)uracil + NADP+ <=> 5-Amino-6-(5'-phosphoribosylamino)uracil + NADPH + H+ (R03458, EC 1.1.1.193). Catalysed by diaminohydroxyphosphoribosylaminopyrimidine deaminase / 5-amino-6-(5-phosphoribosylamino)uracil reductase: Kfla_5137.
Step 4: 5-Amino-6-(5'-phospho-D-ribitylamino)uracil <=> 5-Amino-6-(1-D-ribitylamino)uracil. Reaction R07280. No gene is listed for this step.
Step 5: New starting compound: D-Ribulose 5-phosphate <=> L-3,4-Dihydroxybutan-2-one 4-phosphate. D-Ribulose 5-phosphate <=> L-3,4-Dihydroxybutan-2-one 4-phosphate + Formate (R07281, EC 4.1.99.12). Catalysed by 3,4-dihydroxy 2-butanone 4-phosphate synthase: Kfla_0314; 3,4-dihydroxy 2-butanone 4-phosphate synthase / GTP cyclohydrolase II: Kfla_5134.
Step 6: 5-Amino-6-(1-D-ribitylamino)uracil + L-3,4-Dihydroxybutan-2-one 4-phosphate <=> 6,7-Dimethyl-8-(D-ribityl)lumazine. 5-Amino-6-(1-D-ribitylamino)uracil + L-3,4-Dihydroxybutan-2-one 4-phosphate <=> 6,7-Dimethyl-8-(D-ribityl)lumazine + 2 H2O + Orthophosphate (R04457, EC 2.5.1.78). Catalysed by 6,7-dimethyl-8-ribityllumazine synthase: Kfla_5133.
Step 7: 6,7-Dimethyl-8-(D-ribityl)lumazine <=> Riboflavin. 2 6,7-Dimethyl-8-(D-ribityl)lumazine <=> Riboflavin + 5-Amino-6-(1-D-ribitylamino)uracil (R00066, EC 2.5.1.9). Catalysed by riboflavin synthase: Kfla_5136.
Step 8: Riboflavin <=> FMN. ATP + Riboflavin <=> ADP + FMN (R00549, EC 2.7.1.26). Catalysed by riboflavin kinase / FMN adenylyltransferase: Kfla_2951.
Step 9: FMN <=> FAD. ATP + FMN <=> Diphosphate + FAD (R00161, EC 2.7.7.2). Catalysed by riboflavin kinase / FMN adenylyltransferase: Kfla_2951.

## Lysine biosynthesis, DAP aminotransferase pathway, aspartate => lysine (module M00527, partly present)
Step 1: L-Aspartate <=> 4-Phospho-L-aspartate. Reaction R00480 (Kfla_0422), as in step 1 of module M00018.
Step 2: 4-Phospho-L-aspartate <=> L-Aspartate 4-semialdehyde. Reaction R02291 (Kfla_0423, Kfla_2399), as in step 2 of module M00018.
Step 3: L-Aspartate 4-semialdehyde <=> (2S,4S)-4-Hydroxy-2,3,4,5-tetrahydrodipicolinate. L-Aspartate 4-semialdehyde + Pyruvate <=> (2S,4S)-4-Hydroxy-2,3,4,5-tetrahydrodipicolinate + H2O (R10147, EC 4.3.3.7). Catalysed by 4-hydroxy-tetrahydrodipicolinate synthase: Kfla_2979, Kfla_3480, Kfla_4514.
Step 4: (2S,4S)-4-Hydroxy-2,3,4,5-tetrahydrodipicolinate <=> 2,3,4,5-Tetrahydrodipicolinate. 2,3,4,5-Tetrahydrodipicolinate + NAD+ + H2O <=> (2S,4S)-4-Hydroxy-2,3,4,5-tetrahydrodipicolinate + NADH + H+ (R04198, EC 1.17.1.8). Catalysed by 4-hydroxy-tetrahydrodipicolinate reductase: Kfla_2962. Alternatively: 2,3,4,5-Tetrahydrodipicolinate + NADP+ + H2O <=> (2S,4S)-4-Hydroxy-2,3,4,5-tetrahydrodipicolinate + NADPH + H+ (R04199, EC 1.17.1.8). Catalysed by 4-hydroxy-tetrahydrodipicolinate reductase: Kfla_2962.
Step 5: 2,3,4,5-Tetrahydrodipicolinate <=> LL-2,6-Diaminoheptanedioate. Reaction R07613. No gene is listed for this step.
Step 6: LL-2,6-Diaminoheptanedioate <=> meso-2,6-Diaminoheptanedioate (R02735, EC 5.1.1.7). Catalysed by diaminopimelate epimerase: Kfla_4713.
Step 7: meso-2,6-Diaminoheptanedioate <=> L-Lysine. meso-2,6-Diaminoheptanedioate <=> L-Lysine + CO2 (R00451, EC 4.1.1.20). Catalysed by diaminopimelate decarboxylase: Kfla_5067.

## Menaquinone biosynthesis, chorismate (+ polyprenyl-PP) => menaquinol (module M00116, partly present)
Step 1: Chorismate <=> Isochorismate (R01717, EC 5.4.4.2). Catalysed by menaquinone-specific isochorismate synthase: Kfla_6301.
Step 2: Isochorismate <=> 2-Succinyl-5-enolpyruvyl-6-hydroxy-3-cyclohexene-1-carboxylate. Isochorismate + 2-Oxoglutarate <=> 2-Succinyl-5-enolpyruvyl-6-hydroxy-3-cyclohexene-1-carboxylate + CO2 (R08165, EC 2.2.1.9). Catalysed by 2-succinyl-5-enolpyruvyl-6-hydroxy-3-cyclohexene-1-carboxylate synthase: Kfla_6310.
Step 3: 2-Succinyl-5-enolpyruvyl-6-hydroxy-3-cyclohexene-1-carboxylate <=> (1R,6R)-6-Hydroxy-2-succinylcyclohexa-2,4-diene-1-carboxylate. Reaction R08166. No gene is listed for this step.
Step 4: (1R,6R)-6-Hydroxy-2-succinylcyclohexa-2,4-diene-1-carboxylate <=> 2-Succinylbenzoate. 2-Succinylbenzoate + H2O <=> (1R,6R)-6-Hydroxy-2-succinylcyclohexa-2,4-diene-1-carboxylate (R04031, EC 4.2.1.113). Catalysed by o-succinylbenzoate synthase: Kfla_4919, Kfla_6311.
Step 5: 2-Succinylbenzoate <=> 2-Succinylbenzoyl-CoA. ATP + 2-Succinylbenzoate + CoA <=> AMP + Diphosphate + 2-Succinylbenzoyl-CoA (R04030, EC 6.2.1.26). Catalysed by o-succinylbenzoate---CoA ligase: Kfla_6312.
Step 6: 2-Succinylbenzoyl-CoA <=> 1,4-Dihydroxy-2-naphthoyl-CoA. 2-Succinylbenzoyl-CoA <=> 1,4-Dihydroxy-2-naphthoyl-CoA + H2O (R07263, EC 4.1.3.36). Catalysed by naphthoate synthase: Kfla_0324.
Step 7: 1,4-Dihydroxy-2-naphthoyl-CoA <=> 1,4-Dihydroxy-2-naphthoate. Reaction R07262. No gene is listed for this step.
Step 8: 1,4-Dihydroxy-2-naphthoate + all-trans-Polyprenyl diphosphate <=> Demethylmenaquinol. all-trans-Polyprenyl diphosphate + 1,4-Dihydroxy-2-naphthoate <=> Demethylmenaquinol + Diphosphate + CO2 (R10757, EC 2.5.1.74). Catalysed by 1,4-dihydroxy-2-naphthoate polyprenyltransferase: Kfla_6313.
Step 9: Demethylmenaquinol <=> Menaquinol. Demethylmenaquinol + S-Adenosyl-L-methionine <=> Menaquinol + S-Adenosyl-L-homocysteine (R09736, EC 2.1.1.163). Catalysed by demethylmenaquinone methyltransferase / 2-methoxy-6-polyprenyl-1,4-benzoquinol methylase: Kfla_6300.

## Shikimate pathway, phosphoenolpyruvate + erythrose-4P => chorismate (module M00022, partly present)
Step 1: Phosphoenolpyruvate + D-Erythrose 4-phosphate <=> 2-Dehydro-3-deoxy-D-arabino-heptonate 7-phosphate. Phosphoenolpyruvate + D-Erythrose 4-phosphate + H2O <=> 2-Dehydro-3-deoxy-D-arabino-heptonate 7-phosphate + Orthophosphate (R01826, EC 2.5.1.54). Catalysed by 3-deoxy-7-phosphoheptulonate synthase: Kfla_2641, Kfla_2831.
Step 2: 2-Dehydro-3-deoxy-D-arabino-heptonate 7-phosphate <=> 3-Dehydroquinate. 2-Dehydro-3-deoxy-D-arabino-heptonate 7-phosphate <=> 3-Dehydroquinate + Orthophosphate (R03083, EC 4.2.3.4). Catalysed by 3-dehydroquinate synthase: Kfla_4362.
Step 3: 3-Dehydroquinate <=> 3-Dehydroshikimate. 3-Dehydroquinate <=> 3-Dehydroshikimate + H2O (R03084, EC 4.2.1.10). Catalysed by 3-dehydroquinate dehydratase II: Kfla_4357.
Step 4: 3-Dehydroshikimate <=> Shikimate. Reaction R02413. No gene is listed for this step.
Step 5: Shikimate <=> Shikimate 3-phosphate. ATP + Shikimate <=> ADP + Shikimate 3-phosphate (R02412, EC 2.7.1.71). Catalysed by shikimate kinase: Kfla_4363.
Step 6: Shikimate 3-phosphate <=> 5-O-(1-Carboxyvinyl)-3-phosphoshikimate. Phosphoenolpyruvate + Shikimate 3-phosphate <=> Orthophosphate + 5-O-(1-Carboxyvinyl)-3-phosphoshikimate (R03460, EC 2.5.1.19). Catalysed by 3-phosphoshikimate 1-carboxyvinyltransferase: Kfla_5225.
Step 7: 5-O-(1-Carboxyvinyl)-3-phosphoshikimate <=> Chorismate. 5-O-(1-Carboxyvinyl)-3-phosphoshikimate <=> Chorismate + Orthophosphate (R01714, EC 4.2.3.5). Catalysed by chorismate synthase: Kfla_4364.

## Tryptophan biosynthesis, chorismate => tryptophan (module M00023, partly present)
Step 1: Chorismate <=> Anthranilate. Chorismate + Ammonia <=> Anthranilate + Pyruvate + H2O (R00985, EC 4.1.3.27). Catalysed by anthranilate synthase component I: Kfla_3062. Alternatively: Chorismate + L-Glutamine <=> Anthranilate + Pyruvate + L-Glutamate (R00986, EC 4.1.3.27). Catalysed by anthranilate synthase component I: Kfla_3062.
Step 2: Anthranilate <=> N-(5-Phospho-D-ribosyl)anthranilate. N-(5-Phospho-D-ribosyl)anthranilate + Diphosphate <=> Anthranilate + 5-Phospho-alpha-D-ribose 1-diphosphate (R01073, EC 2.4.2.18). Catalysed by anthranilate phosphoribosyltransferase: Kfla_2792.
Step 3: N-(5-Phospho-D-ribosyl)anthranilate <=> 1-(2-Carboxyphenylamino)-1-deoxy-D-ribulose 5-phosphate (R03509, EC 5.3.1.24). Catalysed by phosphoribosyl isomerase A: Kfla_3037.
Step 4: 1-(2-Carboxyphenylamino)-1-deoxy-D-ribulose 5-phosphate <=> Indoleglycerol phosphate. 1-(2-Carboxyphenylamino)-1-deoxy-D-ribulose 5-phosphate <=> Indoleglycerol phosphate + CO2 + H2O (R03508, EC 4.1.1.48). Catalysed by indole-3-glycerol phosphate synthase: Kfla_3065.
Step 5: Indoleglycerol phosphate <=> L-Tryptophan. L-Serine + Indoleglycerol phosphate <=> L-Tryptophan + D-Glyceraldehyde 3-phosphate + H2O (R02722, EC 4.2.1.20). Catalysed by tryptophan synthase alpha chain: Kfla_3067; tryptophan synthase beta chain: Kfla_3066; tryptophan synthase beta chain: Kfla_6176.
